One subsystem of bin_055 (David-Lee86/min-com-choc), a genome-scale metabolic model of an organism or community that the file does not name: 10 reactions and 4 genes.

1. RXN-14795
   9-cis, 11-trans-octadecadienoyl-CoA + 2 CoA + 2 NAD+ + 2 dioxygen + 2 H2O => 5-cis, 7-trans-tetradecadienoyl-CoA + 2 acetyl-CoA + 2 NADH + 2 hydrogen peroxide + 2 H+  (cytosol)

2. RXN-14796
   5-cis, 7-trans-tetradecadienoyl-CoA + dioxygen => 2-trans, 5-cis, 7-trans-tetradecatrienoyl-CoA + hydrogen peroxide  (cytosol)

3. RXN-14797
   2-trans, 5-cis, 7-trans-tetradecatrienoyl-CoA + H2O => (3R)-hydroxy- 5-cis, 7-trans-tetradecadienoyl-CoA  (cytosol)

4. RXN-14798
   (3R)-hydroxy- 5-cis, 7-trans-tetradecadienoyl-CoA + NAD+ => 5-cis, 7-trans-3-oxo-tetradecadienoyl-CoA + NADH + H+  (cytosol)

5. acetyl-CoA C-acyltransferase
   5-cis, 7-trans-3-oxo-tetradecadienoyl-CoA + CoA => (3Z,5E)-dodec-3,5-dienoyl-CoA + acetyl-CoA  (cytosol)
   Genes: (bin_055_contig28_63679_64374_+) or (bin_055_contig28_64497_64874_+)

6. RXN-14800
   (3Z,5E)-dodec-3,5-dienoyl-CoA => (2E,5E)-dodeca-2,5-dienoyl-CoA  (cytosol)
   Genes: (bin_055_contig36_31526_31708_+) or (bin_055_contig36_30867_31529_+)

7. RXN-14801
   (2E,5E)-dodeca-2,5-dienoyl-CoA + H2O => (3R)-hydroxy-5-trans-dodecenoyl-CoA  (cytosol)

8. RXN-14802
   (3R)-hydroxy-5-trans-dodecenoyl-CoA + NAD+ => (5E)-3-oxo-dodec-5-enoyl-CoA + NADH + H+  (cytosol)

9. acetyl-CoA C-acyltransferase
   (5E)-3-oxo-dodec-5-enoyl-CoA + CoA => (3E)-dec-3-enoyl-CoA + acetyl-CoA  (cytosol)
   Genes: (bin_055_contig28_63679_64374_+) or (bin_055_contig28_64497_64874_+)

10. RXN-14804
   (3E)-dec-3-enoyl-CoA <=> (2E)-dec-2-enoyl-CoA  (cytosol)
   Genes: (bin_055_contig36_31526_31708_+) or (bin_055_contig36_30867_31529_+)

Subsystem: 9-cis, 11-trans-octadecadienoyl-CoA degradation (isomerase-dependent, yeast)